One subsystem of EMBL GEMs Clostridium disporicum 2789STDY5834856, a genome-scale metabolic model of Clostridium disporicum 2789STDY5834856: 8 reactions and 8 genes.
The model file names no subsystems; reactions are grouped by the subsystem or pathway that their identifiers have in BiGG, VMH, KEGG or MetaCyc, so a group may be only a fragment of its pathway.

reaction | equation | compartment | EC | gene rule | PMID
Glucose 6 phosphate isomerase | D-Glucose 6-phosphate <-> Beta D glucose 6 phosphate | cytosol | 5.3.1.9 | WP_055266544.1 | -
Ribose-5-phosphate isomerase | Alpha-D-Ribose 5-phosphate <-> D-Ribulose 5-phosphate | cytosol | 5.3.1.6 | WP_055263854.1 or WP_055265647.1 | -
Ribulose 5-phosphate 3-epimerase | D-Ribulose 5-phosphate <-> D-Xylulose 5-phosphate | cytosol | 5.1.3.1 | WP_055263255.1 | -
Transketolase | Alpha-D-Ribose 5-phosphate + D-Xylulose 5-phosphate <-> Glyceraldehyde 3-phosphate + Sedoheptulose 7-phosphate | cytosol | 2.2.1.1 | WP_055267637.1 and WP_055267639.1 | -
Transaldolase | Glyceraldehyde 3-phosphate + Sedoheptulose 7-phosphate <-> D-Erythrose 4-phosphate + D-Fructose 6-phosphate | cytosol | 2.2.1.2 | WP_055263844.1 | -
Transketolase | D-Erythrose 4-phosphate + D-Xylulose 5-phosphate <-> D-Fructose 6-phosphate + Glyceraldehyde 3-phosphate | cytosol | 2.2.1.1 | WP_055267637.1 and WP_055267639.1 | -
Phosphofructokinase (s7p) | ATP + Sedoheptulose 7-phosphate -> ADP + H+ + Sedoheptulose 1,7-bisphosphate | cytosol | 2.7.1.11 | WP_055267675.1 | -
Sedoheptulose-bisphosphatase | H2O + Sedoheptulose 1,7-bisphosphate -> Phosphate + Sedoheptulose 7-phosphate | cytosol | 3.1.3.37 | - | -

Subsystem: Pentose phosphate pathway